Reactions with no subsystem in an organism or community that the file does not name
Subsystem of MegaModel for ASV00004 from 2 GCFs (ModelSEED/ProjectNotebooks), a genome-scale metabolic model of an organism or community that the file does not name. It holds 10 reactions and 15 genes.

- 2-Carboxy-2,5-dihydro-5-oxofuran-2-acetate + H+ → 5-Oxo-4,5-dihydrofuran-2-acetate + CO2 in the cytosol. 4-carboxymuconolactone decarboxylase (EC 4.1.1.44), encoded by g.3735.peg.757. MetaNetX MNXR228.
- Glycerol 3-phosphate + Stearoyl-CoA (n-C18:0CoA) → 1-octadecanoyl-sn-glycerol 3-phosphate + CoA in the cytosol. Stearoyl-glycerol-3-phosphate O-acyltransferase, encoded by g.3735.peg.1728 and g.3735.peg.1723. MetaNetX MNXR92341.
- Peptide-L-methionine + H2O + Oxidized thioredoxin ⇌ Peptide-L-methionine (R)-S-oxide + Reduced thioredoxin in the cytosol. Peptide-methionine thioredoxin-disulfide S-oxidoreductase, encoded by g.3735.peg.523. MetaNetX MNXR85179.
- L-serine → Ammonium + Pyruvate in the cytosol. L-Serine Ammonia-Lyase Ec:4.3.1.17, encoded by g.3735.peg.232 and g.3735.peg.93. MetaNetX MNXR84190.
- L-asparagine + H2O → L-aspartate + Ammonium in the cytosol. L-Asparagine Amidohydrolase / Cyanoamino Acid Metabolism / Nitrogen Metabolism Ec:3.5.1.1 Ec:3.5.1.38, encoded by 930942.3.1244_15.peg. MetaNetX MNXR81754.
- D-glycerate + ATP → 3-Phospho-D-glycerate + ADP + H+ in the cytosol. ATP:(R)-Glycerate 3-Phosphotransferase Ec:2.7.1.31, encoded by g.3735.peg.257 or g.3735.peg.769 or g.3735.peg.659. MetaNetX MNXR2756.
- ATP + dAMP(2-) ⇌ ADP + dADP in the cytosol. ATP:AMP Phosphotransferase Ec:2.7.4.11, encoded by g.3735.peg.192. MetaNetX MNXR68634.
- ATP + Deoxyguanosine → ADP + dGMP + H+ in the cytosol. ATP:Deoxyguanosine 5-Phosphotransferase (EC 2.7.1.113), encoded by ((g.3735.peg.665 or g.3735.peg.925) and (g.3735.peg.925 or g.3735.peg.665)) or g.3735.peg.925 or g.3735.peg.665. MetaNetX MNXR1527.
- 2-Deoxy-D-ribose 1-phosphate ⇌ 2-deoxy-D-ribose 5-phosphate(2-) in the cytosol. 2-Deoxy-D-Ribose 1-Phosphate 1, 5-Phosphomutase Ec:5.4.2.7, encoded by g.3735.peg.246. MetaNetX MNXR4396.
- D-4-Phosphopantothenate + CTP + L-cysteine → N-((R)-4-Phosphopantothenoyl)-L-cysteine + CMP + H+ + Diphosphate in the cytosol. (R)-4-Phosphopantothenate:L-Cysteine Ligase Ec:6.3.2.5, encoded by 930942.3.811.peg. MetaNetX MNXR4400.